tRNA-uridine 2-thiolation and selenation (bacteria) in Betaproteobacteria bacterium
Subsystem of Betaproteobacteria_bacterium (AuReMe/HoloInteract), a genome-scale metabolic model of Betaproteobacteria bacterium. It holds 4 reactions and 7 genes.

1. sulfurtransferase complex subunit TusD
   a [TusD sulfur-carrier protein]-S-sulfanyl-L-cysteine + a [TusE sulfur carrier protein]-L-cysteine => a [TusD]-L-cysteine + a [TusE sulfur carrier protein]-S-sulfanylcysteine  (cytosol)
   Genes: (IPN24_15935) or (IPN24_15925) or (IPN24_15930)

2. IscS subfamily cysteine desulfurase
   L-cysteine + a [TusA]-L-cysteine => L-alanine + a [TusA sulfur-carrier protein]-S-sulfanyl-L-cysteine  (cytosol)
   Genes: IPN24_09340

3. tRNA uridine-5-carboxymethylaminomethyl(34) synthesis GTPase MnmE
   glycine + an oxidized electron carrier + a 2-thiouridine34 in tRNA + GTP + a 5,10-methylenetetrahydrofolate + H2O => a 5-carboxymethylaminomethyl-2-thiouridine34 in tRNA + GDP + phosphate + a 7,8-dihydrofolate + 2 H+ + a reduced two electron carrier  (cytosol)
   Genes: (IPN24_10375) or (IPN24_10420)

4. tRNA 2-thiouridine(34) synthase MnmA
   a uridine34 in tRNA + a [tRNA-uridine 2-sulfurtransferase]-S-sulfanyl-L-cysteine + ATP + a reduced two electron carrier => a 2-thiouridine34 in tRNA + a [tRNA-uridine 2-sulfurtransferase]-L-cysteine + AMP + diphosphate + an oxidized electron carrier + H+  (cytosol)
   Genes: IPN24_17030

Genes: IPN24_15935, IPN24_15925, IPN24_15930, IPN24_10375, IPN24_10420, IPN24_09340, IPN24_17030